One subsystem of Path2Models BMID000000141631, a genome-scale metabolic model of Rhizobium etli (strain CFN 42 / ATCC 51251): 3 reactions and 4 genes.
The model assigns no subsystems; reactions are grouped by the KEGG pathway of their KEGG reaction, so a group may be only a fragment of its pathway. Arrows are two-way because the pipeline did not curate directions.

1. L-Valine:2-oxoglutarate aminotransferase, EC 2.6.1.42, 2.6.1.6
   3-methyl-2-oxobutanoate + L-glutamate <-> L-valine zwitterion + 2-oxoglutarate  (intracellular)
   Genes: RHE_CH01190 or RHE_CH02730 or MetaCyc_GJJ0_1199_MONOMER or MetaCyc_GJJ0_2741_MONOMER

2. L-Isoleucine:2-oxoglutarate aminotransferase, EC 2.6.1.42, 2.6.1.67
   2-oxoglutarate + L-isoleucine zwitterion <-> (S)-3-methyl-2-oxovalerate + L-glutamate  (intracellular)
   Genes: RHE_CH01190 or RHE_CH02730 or MetaCyc_GJJ0_1199_MONOMER or MetaCyc_GJJ0_2741_MONOMER

3. L-Leucine:2-oxoglutarate aminotransferase, EC 2.6.1.42, 2.6.1.6, 2.6.1.67
   4-methyl-2-oxopentanoate + L-glutamate <-> L-leucine zwitterion + 2-oxoglutarate  (intracellular)
   Genes: RHE_CH01190 or RHE_CH02730 or MetaCyc_GJJ0_1199_MONOMER or MetaCyc_GJJ0_2741_MONOMER

Genes: RHE_CH01190, RHE_CH02730, MetaCyc_GJJ0_1199_MONOMER, MetaCyc_GJJ0_2741_MONOMER

Subsystem: Glucosinolate biosynthesis